Nicotinate and nicotinamide metabolism in Desulfurivibrio alkaliphilus AHT 2
Subsystem of KBase model GCF_000092205.1, a genome-scale metabolic model of Desulfurivibrio alkaliphilus AHT 2. It holds 11 reactions and 10 genes.
The model file names no subsystems; reactions are grouped by the subsystem or pathway that their identifiers have in BiGG, VMH, KEGG or MetaCyc, so a group may be only a fragment of its pathway.

reaction | equation | compartment | EC | gene rule | PMID
N-Ribosylnicotinamide:orthophosphate ribosyltransferase | Phosphate + N-Ribosylnicotinamide <-> H+ + Nicotinamide + Ribose 1-phosphate | cytosol | 2.4.2.1 | DAAHT2_RS03290 | -
Nicotinate D-ribonucleoside:orthophosphate ribosyltransferase | Phosphate + Nicotinate D-ribonucleoside <-> H+ + Niacin + Ribose 1-phosphate | cytosol | 2.4.2.1 | DAAHT2_RS03290 | -
Nicotinate D-ribonucleotide:diphosphate phosphoribosyltransferase | PRPP + Niacin -> PPi + Nicotinate ribonucleotide | cytosol | 2.4.2.11 | - | -
ATP:nicotinamide-nucleotide adenylyltransferase | ATP + Nicotinate ribonucleotide <-> PPi + Deamido-NAD | cytosol | 2.7.7.1, 2.7.7.18 | DAAHT2_RS05880 | -
Deamido-NAD+:L-glutamine amido-ligase (AMP-forming) | H2O + ATP + L-Glutamine + Deamido-NAD -> NAD + PPi + AMP + L-Glutamate + 2 H+ | cytosol | 6.3.5.1 | DAAHT2_RS09855 and DAAHT2_RS13055 | -
deamido-NAD+:ammonia ligase (AMP-forming) | ATP + NH3 + Deamido-NAD -> NAD + PPi + AMP + 2 H+ | cytosol | 6.3.1.5, 6.3.5.1 | DAAHT2_RS08915 and DAAHT2_RS09855 | -
ATP:nicotinamide-nucleotide adenylyltransferase | ATP + Nicotinamide ribonucleotide <-> NAD + PPi | cytosol | 2.7.7.1, 2.7.7.18 | DAAHT2_RS13450 | -
ATP:NAD+ 2'-phosphotransferase | ATP + NAD <-> NADP + ADP + H+ | cytosol | 2.7.1.23 | DAAHT2_RS05475 | -
L-aspartate:oxygen oxidoreductase | O2 + L-Aspartate -> H2O2 + H+ + Iminoaspartate | cytosol | 1.4.3.16 | DAAHT2_RS10355 | -
glycerone phosphate:iminosuccinate alkyltransferase (cyclizing) | Glycerone-phosphate + Iminoaspartate -> 2 H2O + Phosphate + Quinolinate | cytosol | 2.5.1.72 | DAAHT2_RS12025 | -
Nicotinate-nucleotide:pyrophosphate phosphoribosyltransferase (carboxylating) | H+ + PRPP + Quinolinate -> CO2 + PPi + Nicotinate ribonucleotide | cytosol | 2.4.2.19 | DAAHT2_RS04145 | -

Genes: DAAHT2_RS12025, DAAHT2_RS09855, DAAHT2_RS13055, DAAHT2_RS04145, DAAHT2_RS05880, DAAHT2_RS03290, DAAHT2_RS13450, DAAHT2_RS05475, DAAHT2_RS10355, DAAHT2_RS08915